Organism: Rattus norvegicus
Category: Metabolic

Summary:
A triglyceride (TG, triacylglycerol, TAG, or triacylglyceride) is an ester derived from glycerol and three fatty acids. Triglycerides are the main constituents of body fat in humans and other animals, as well as vegetable fat. They are also present in the blood to enable the bidirectional transference of adipose fat and blood glucose from the liver, and are a major component of human skin oils (Wikipedia). De novo biosynthesis of triglycerides is also known as the phosphatidic acid pathway, and it is mainly associated with the liver and adipose tissue. All membrane-localized enzymes are coloured dark green in the image. First, dihydroxyacetone phosphate (or glycerone phosphate) from glycolysis is used by the cytosolic enzyme glycerol-3-phosphate dehydrogenase [NAD(+)] to synthesize sn-glycerol 3-phosphate. Second, the mitochondrial outer membrane enzyme glycerol-3-phosphate acyltransferase esterifies an acyl-group to the sn-1 position of sn-glycerol 3-phosphate to form 1-acyl-sn-glycerol 3-phosphate (lysophosphatidic acid or LPA). The next three steps are localized to the endoplasmic reticulum membrane. The enzyme 1-acyl-sn-glycerol-3-phosphate acyltransferase converts LPA into phosphatidic acid (1,2-diacyl-sn-glycerol 3-phosphate) by esterifying an acyl-group to the sn-2 position of the glycerol backbone. Next, magnesium-dependent phosphatidate phosphatase catalyzes the conversion of phosphatidic acid into diacylglycerol. Last, the enzyme diacylglycerol O-acyltransferase synthesizes triacylglycerol from diacylglycerol and a fatty acyl-CoA.

Reactions:
1. NADH + Dihydroxyacetone phosphate + Hydrogen Ion => NAD + Glycerol 3-phosphate; catalyst: Glycerol-3-phosphate dehydrogenase [NAD(+)], cytoplasmic (Gpd1l)
2. Heneicosanoyl-CoA + Glycerol 3-phosphate => Coenzyme A + LPA(21:0/0:0); catalyst: Glycerol-3-phosphate acyltransferase 2, mitochondrial (Gpat2)
3. Transport: LPA(21:0/0:0) [Mitochondrial Outer Membrane] => LPA(21:0/0:0) [Endoplasmic Reticulum Membrane]
4. LPA(21:0/0:0) + Tridecanoyl-CoA => Coenzyme A + PA(21:0/13:0); catalyst: 1-acylglycerol-3-phosphate O-acyltransferase 1
5. Water + PA(21:0/13:0) => Phosphate + DG(21:0/13:0/0:0); catalyst: Lipin 2
6. Isotridecanoyl-CoA + DG(21:0/13:0/0:0) => Coenzyme A + TG(21:0/13:0/i-13:0); catalyst: Diacylglycerol O-acyltransferase (Dgat1)

Linked pathways:
Glycolysis via Dihydroxyacetone phosphate

Proteins:
Glycerol-3-phosphate dehydrogenase [NAD(+)] (Gpd1l, D3ZAP9); Glycerol-3-phosphate acyltransferase 2, mitochondrial (Gpat2, D3ZI76); 1-acylglycerol-3-phosphate O-acyltransferase 1; Lipin 2; Diacylglycerol O-acyltransferase 1 (Dgat1, Q9ERM3)

Metabolites:
Coenzyme A; DG(21:0/13:0/0:0); Dihydroxyacetone phosphate; Glycerol 3-phosphate; Heneicosanoyl-CoA; Hydrogen Ion; Isotridecanoyl-CoA; LPA(21:0/0:0); NAD; NADH; PA(21:0/13:0); Phosphate; TG(21:0/13:0/i-13:0); Tridecanoyl-CoA; Water

Pathway: De Novo Triacylglycerol Biosynthesis TG(21:0/13:0/i-13:0) (SMP0105753, PW106794)